One subsystem of NM10 (wtscott31/megasphaera-mjr8396c-gem), a genome-scale metabolic model of an organism or community that the file does not name: 3 reactions and 3 genes.

1. proline racemase, EC 5.1.1.4
   L-Proline <-> D-Proline  (cytosol)
   Genes: APHY01000034_1_8

2. 5-Aminopentanoate:lipoate oxidoreductase (cyclizing), EC 1.21.4.1
   D-Proline + Dihydrolipoate -> 5-Aminopentanoate + Lipoate  (cytosol)
   Genes: APHY01000034_1_5 or APHY01000034_1_7

3. 5-Aminopentanoate:lipoate oxidoreductase (cyclizing), EC 1.21.4.1
   D-Proline + Dihydrolipoate -> 5-Aminopentanoate + (R)-Lipoic acid  (cytosol)
   Genes: APHY01000034_1_5 or APHY01000034_1_7

Subsystem: L-proline degradation II (reductive Stickland reaction)